A KEGG organism pathway
Organism: Curtobacterium sp. TC1 (Prokaryotes > Bacteria > Actinomycetota > Curtobacterium)
Projected from a reference pathway through KEGG orthologs, so not all of it need apply to this organism.
Only part of this genome's gene assignments is listed here.

Reactions
  Enzyme N6-(dihydrolipoyl)lysine <=> Enzyme N6-(lipoyl)lysine. Enzyme N6-(dihydrolipoyl)lysine + NAD+ <=> Enzyme N6-(lipoyl)lysine + NADH + H+ (R07618, EC 1.8.1.4). Catalysed by dihydrolipoyl dehydrogenase: lpdA (KZI27_10045).
  Succinyl-CoA <=> Succinate. ATP + Succinate + CoA <=> ADP + Orthophosphate + Succinyl-CoA (R00405, EC 6.2.1.5). Catalysed by succinyl-CoA synthetase alpha subunit: sucD (KZI27_18375); succinyl-CoA synthetase beta subunit: sucC (KZI27_18380).

This pathway is Citrate cycle (TCA cycle) - Curtobacterium sp. TC1.
KEGG pathway curo00020
Class: Metabolism > Carbohydrate metabolism
